HB (cumbof/muODE): glycogen degradation II
Organism: an organism or community that the file does not name
57 reactions and 4 genes.

reaction | equation | compartment | EC | gene rule | PMID
rxn00547_c0: ATP:D-fructose 6-phosphotransferase | ATP + D-Fructose => H+ + ADP + D-fructose-6-phosphate | cytosol | 2.7.1.1, 2.7.1.2 | DS996842_1_203 | -
rxn00635_c0: ITP:D-fructose 6-phosphotransferase | ITP + D-Fructose => H+ + IDP + D-fructose-6-phosphate | cytosol | 2.7.1.1, 2.7.1.2 | DS996842_1_203 | -
rxn00778_c0: D-Ribose 1,5-phosphomutase | Ribose 1-phosphate <=> ribose-5-phosphate | cytosol | 5.4.2.2 | DS996848_1_50 | -
rxn00842_c0: dATP:D-fructose 6-phosphotransferase | D-Fructose + dATP => H+ + D-fructose-6-phosphate + dADP | cytosol | 2.7.1.1, 2.7.1.2 | DS996842_1_203 | -
rxn00975_c0: ATP:D-mannose 6-phosphotransferase | ATP + D-Mannose => H+ + ADP + D-mannose-6-phosphate | cytosol | 2.7.1.1, 2.7.1.2 | DS996842_1_203 | -
rxn00976_c0: ITP:D-mannose 6-phosphotransferase | ITP + D-Mannose => H+ + IDP + D-mannose-6-phosphate | cytosol | 2.7.1.1, 2.7.1.2 | DS996842_1_203 | -
rxn00978_c0: dATP:D-mannose 6-phosphotransferase | dATP + D-Mannose => H+ + D-mannose-6-phosphate + dADP | cytosol | 2.7.1.1, 2.7.1.2 | DS996842_1_203 | -
rxn01169_c0: ATP:beta-D-glucose 6-phosphotransferase | beta-D-Glucose + ATP => H+ + ADP + beta-D-Glucose 6-phosphate | cytosol | 2.7.1.1, 2.7.1.2 | DS996842_1_203 | -
rxn12204_c0: alpha-D-glucose 1,6-phosphomutase | Glucose-1-phosphate <=> beta-D-Glucose 6-phosphate | cytosol | 5.4.2.2 | DS996848_1_50 | -
rxn01439_c0: ATP:D-glucosamine 6-phosphotransferase | ATP + GLUM => H+ + ADP + D-Glucosamine phosphate | cytosol | 2.7.1.1, 2.7.1.2 | DS996842_1_203 | -
rxn01442_c0: ITP:D-glucosamine 6-phosphotransferase | ITP + GLUM => H+ + IDP + D-Glucosamine phosphate | cytosol | 2.7.1.1, 2.7.1.2 | DS996842_1_203 | -
rxn01443_c0: dATP:D-glucosamine 6-phosphotransferase | dATP + GLUM => H+ + D-Glucosamine phosphate + dADP | cytosol | 2.7.1.1, 2.7.1.2 | DS996842_1_203 | -
rxn02042_c0: ATP:D-hexose 6-phosphotransferase | ATP + D-Hexose => ADP + D-Hexose 6-phosphate | cytosol | 2.7.1.1, 2.7.1.2 | DS996842_1_203 | -
rxn02043_c0: ITP:D-hexose 6-phosphotransferase | ITP + D-Hexose => IDP + D-Hexose 6-phosphate | cytosol | 2.7.1.1, 2.7.1.2 | DS996842_1_203 | -
rxn02044_c0: dATP:D-hexose 6-phosphotransferase | dATP + D-Hexose => dADP + D-Hexose 6-phosphate | cytosol | 2.7.1.1, 2.7.1.2 | DS996842_1_203 | -
rxn02057_c0: ATP:D-hexose 6-phosphotransferase | ATP + Sorbitol => H+ + ADP + Sorbitol 6-phosphate | cytosol | 2.7.1.1, 2.7.1.2 | DS996842_1_203 | -
rxn02059_c0: ITP:D-hexose 6-phosphotransferase | ITP + Sorbitol => H+ + IDP + Sorbitol 6-phosphate | cytosol | 2.7.1.1, 2.7.1.2 | DS996842_1_203 | -
rxn02060_c0: dATP:D-hexose 6-phosphotransferase | dATP + Sorbitol => H+ + dADP + Sorbitol 6-phosphate | cytosol | 2.7.1.1, 2.7.1.2 | DS996842_1_203 | -
rxn02379_c0: alpha-D-Hexose 1-phosphate 1,6-phosphomutase | alpha-D-Hexose 1-phosphate <=> alpha-D-Hexose 6-phosphate | cytosol | 5.4.2.2 | DS996848_1_50 | -
rxn06094_c0: Dextrin 6-alpha-D-glucanohydrolase | H2O + Starch => D-Glucose + Amylose | cytosol | 3.2.1.33, 2.4.1.25 | DS996843_1_69 | -
rxn00216_c0: ATP:D-glucose 6-phosphotransferase | ATP + D-Glucose => H+ + ADP + D-glucose-6-phosphate | cytosol | 2.7.1.1, 2.7.1.2 | DS996842_1_203 | -
rxn00704_c0: alpha-D-Glucose 1-phosphate 1,6-phosphomutase | Glucose-1-phosphate <=> D-glucose-6-phosphate | cytosol | 5.4.2.2 | DS996848_1_50 | -
rxn00518_c0: ITP:D-glucose 6-phosphotransferase | D-Glucose + ITP => H+ + D-glucose-6-phosphate + IDP | cytosol | 2.7.1.1, 2.7.1.2 | DS996842_1_203 | -
rxn00841_c0: dATP:D-glucose 6-phosphotransferase | D-Glucose + dATP => H+ + D-glucose-6-phosphate + dADP | cytosol | 2.7.1.1, 2.7.1.2 | DS996842_1_203 | -
rxn08126_c0: Amylomaltase (maltotriose) | Maltose + Amylotriose <=> D-Glucose + Maltotetraose | cytosol | 2.4.1.25 | DS996843_1_69 | -
rxn08127_c0: Amylomaltase (maltotetraose) | Maltose + Maltotetraose <=> D-Glucose + Maltopentaose | cytosol | 2.4.1.25 | DS996843_1_69 | -
rxn08128_c0: Amylomaltase (maltopentaose) | Maltose + Maltopentaose <=> D-Glucose + Maltohexaose | cytosol | 2.4.1.25 | DS996843_1_69 | -
rxn08129_c0: Amylomaltase (maltohexaose) | Maltose + Maltohexaose <=> D-Glucose + Maltoheptaose | cytosol | 2.4.1.25 | DS996843_1_69 | -
rxn06096_c0: 1,4-alpha-D-Glucan:orthophosphate alpha-D-glucosyltransferase | Phosphate + Starch => Glucose-1-phosphate + Amylose | cytosol | 2.4.1.1 | DS996841_1_73 | -
rxn10363_c0: glycogen phosphorylase | Phosphate + branching glycogen <=> Glucose-1-phosphate + glycogen(n-1)branch | cytosol | 2.4.1.1 | DS996841_1_73 | -
rxn15059_c0: ITP:D-glucose 6-phosphotransferase | beta-D-Glucose + ITP => H+ + IDP + beta-D-Glucose 6-phosphate | cytosol | 2.7.1.1, 2.7.1.2 | DS996842_1_203 | -
rxn15081_c0: ATP:D-fructose 6-phosphotransferase | ATP + D-Fructose => H+ + ADP + 6-O-phosphonato-beta-D-fructofuranose | cytosol | 2.7.1.1, 2.7.1.2 | DS996842_1_203 | -
rxn15084_c0: ITP:D-fructose 6-phosphotransferase | ITP + D-Fructose => H+ + IDP + 6-O-phosphonato-beta-D-fructofuranose | cytosol | 2.7.1.1, 2.7.1.2 | DS996842_1_203 | -
rxn15115_c0: D-Ribose 1,5-phosphomutase | Ribose 1-phosphate <=> alpha-D-Ribose 5-phosphate | cytosol | 5.4.2.2 | DS996848_1_50 | -
rxn15149_c0: dATP:D-glucose 6-phosphotransferase | beta-D-Glucose + dATP => H+ + dADP + beta-D-Glucose 6-phosphate | cytosol | 2.7.1.1, 2.7.1.2 | DS996842_1_203 | -
rxn15150_c0: dATP:D-fructose 6-phosphotransferase | D-Fructose + dATP => H+ + dADP + 6-O-phosphonato-beta-D-fructofuranose | cytosol | 2.7.1.1, 2.7.1.2 | DS996842_1_203 | -
rxn15173_c0: ATP:D-mannose 6-phosphotransferase | ATP + ALPHA-D-MANNOSE => H+ + ADP + D-mannose-6-phosphate | cytosol | 2.7.1.1, 2.7.1.2 | DS996842_1_203 | -
rxn15174_c0: ATP:D-mannose 6-phosphotransferase | ATP + beta-D-Mannose => H+ + ADP + D-mannose-6-phosphate | cytosol | 2.7.1.1, 2.7.1.2 | DS996842_1_203 | -
rxn15175_c0: ITP:D-mannose 6-phosphotransferase | ITP + ALPHA-D-MANNOSE => H+ + IDP + D-mannose-6-phosphate | cytosol | 2.7.1.1, 2.7.1.2 | DS996842_1_203 | -
rxn15176_c0: ITP:D-mannose 6-phosphotransferase | ITP + beta-D-Mannose => H+ + IDP + D-mannose-6-phosphate | cytosol | 2.7.1.1, 2.7.1.2 | DS996842_1_203 | -
rxn15180_c0: dATP:D-mannose 6-phosphotransferase | dATP + ALPHA-D-MANNOSE => H+ + D-mannose-6-phosphate + dADP | cytosol | 2.7.1.1, 2.7.1.2 | DS996842_1_203 | -
rxn15181_c0: dATP:D-mannose 6-phosphotransferase | dATP + beta-D-Mannose => H+ + D-mannose-6-phosphate + dADP | cytosol | 2.7.1.1, 2.7.1.2 | DS996842_1_203 | -
rxn15284_c0: ATP:D-glucosamine 6-phosphotransferase | ATP + beta-D-Glucosamine => H+ + ADP + D-Glucosamine phosphate | cytosol | 2.7.1.1, 2.7.1.2 | DS996842_1_203 | -
rxn15287_c0: ITP:D-glucosamine 6-phosphotransferase | ITP + beta-D-Glucosamine => H+ + IDP + D-Glucosamine phosphate | cytosol | 2.7.1.1, 2.7.1.2 | DS996842_1_203 | -
rxn15288_c0: dATP:D-glucosamine 6-phosphotransferase | dATP + beta-D-Glucosamine => H+ + D-Glucosamine phosphate + dADP | cytosol | 2.7.1.1, 2.7.1.2 | DS996842_1_203 | -
rxn15435_c0: ATP:D-fructose 6-phosphotransferase | ATP + FRUCTOSE => H+ + ADP + 6-O-phosphonato-beta-D-fructofuranose | cytosol | 2.7.1.1, 2.7.1.2 | DS996842_1_203 | -
rxn15590_c0: R06158 | H2O + Dextrin => Amylose + ALPHA-D-GLUCOSE | cytosol | 3.2.1.33, 2.4.1.25 | DS996843_1_69 | -
rxn15058_c0: ITP:D-glucose 6-phosphotransferase | ITP + ALPHA-D-GLUCOSE => H+ + IDP + 6-O-phosphonato-alpha-D-glucopyranose | cytosol | 2.7.1.1, 2.7.1.2 | DS996842_1_203 | -
rxn15148_c0: dATP:D-glucose 6-phosphotransferase | dATP + ALPHA-D-GLUCOSE => H+ + dADP + 6-O-phosphonato-alpha-D-glucopyranose | cytosol | 2.7.1.1, 2.7.1.2 | DS996842_1_203 | -
rxn15249_c0: ATP:alpha-D-glucose 6-phosphotransferase | ATP + ALPHA-D-GLUCOSE => H+ + ADP + 6-O-phosphonato-alpha-D-glucopyranose | cytosol | 2.7.1.1, 2.7.1.2 | DS996842_1_203 | -
rxn15594_c0: R06185 | Phosphate + Dextrin => Glucose-1-phosphate + Amylose | cytosol | 2.4.1.1 | DS996841_1_73 | -
rxn90038_c0: gamma-amylase (exo, acting on n=27 starch) | 26 H2O + starch (n=27, 3xalpha1-6, 23xalpha1-4)-e0 => 27 D-Glucose | extracellular space | 3.2.1.3 | - | -
rxn90039_c0: gamma-amylase (exo, acting on maltotridecaose) | 12 H2O + Maltotridecaose-e0 => 13 D-Glucose | extracellular space | 3.2.1.3 | - | -
rxn90040_c0: gamma-amylase (exo, acting on Maltoundecaose) | 10 H2O + Maltoundecaose-e0 => 11 D-Glucose | extracellular space | 3.2.1.3 | - | -
rxn90041_c0: gamma-amylase (exo, acting on Maltooctaose) | 7 H2O + Maltooctaose-e0 => 8 D-Glucose | extracellular space | 3.2.1.3 | - | -
rxn90042_c0: gamma-amylase (exo, acting on Maltohexaose) | 5 H2O + Maltohexaose-e0 => 6 D-Glucose | extracellular space | 3.2.1.3 | - | -
rxn90045_c0: gamma-amylase (exo, acting on n=19 starch) | 18 H2O + starch (n=19, 3xalpha1-6, 15xalpha1-4)-e0 => 19 D-Glucose | extracellular space | 3.2.1.3 | - | -